EMBL GEMs Rhodopseudomonas palustris HaA2: Transport, Outer Membrane Porin
Organism: Rhodopseudomonas palustris HaA2
86 reactions and 3 genes.
The model file names no subsystems; reactions are grouped by the subsystem or pathway that their identifiers have in BiGG, VMH, KEGG or MetaCyc, so a group may be only a fragment of its pathway.

1. Acetate transport via diffusion (extracellular to periplasm) (ACtex)
   Acetate [extracellular space] ⇌ Acetate [periplasm]
   Genes: WP_011439672.1

2. Agmatine transport via diffusion (extracellular to periplasm) (AGMtex)
   Agmatine [extracellular space] ⇌ Agmatine [periplasm]

3. AMP transport via diffusion (extracellular to periplasm) (AMPtex)
   AMP [extracellular space] ⇌ AMP [periplasm]

4. L-arginine transport via diffusion (extracellular to periplasm) (ARGtex)
   L-Arginine [extracellular space] ⇌ L-Arginine [periplasm]

5. Arsenite transport via diffusion (extracellular to periplasm) (ASO3tex)
   Arsenite [extracellular space] ⇌ Arsenite [periplasm]

6. L-aspartate transport via diffusion (extracellular to periplasm) (ASPtex)
   L-Aspartate [extracellular space] ⇌ L-Aspartate [periplasm]

7. Butanesulfonate transport via diffusion (extracellular to periplasm) (BUTSO3tex)
   Butanesulfonate [extracellular space] ⇌ Butanesulfonate [periplasm]
   Genes: WP_011439672.1

8. Butyrate transport via diffusion (extracellular to periplasm) (BUTtex)
   Butyrate (n-C4:0) [extracellular space] ⇌ Butyrate (n-C4:0) [periplasm]
   Genes: WP_011439672.1

9. Calcium (Ca+2) transport via diffusion (extracellular to periplasm) (CA2tex), EC 3.6.3.8
   Calcium [extracellular space] ⇌ Calcium [periplasm]
   Genes: WP_011439672.1

10. Cadmium (Cd+2) transport via diffusion (extracellular to periplasm) (CD2tex)
   Cadmium [extracellular space] ⇌ Cadmium [periplasm]
   Genes: WP_011439672.1

11. Chloride (Cl-1) transport via diffusion (extracellular to periplasm) (CLtex)
   Chloride [extracellular space] ⇌ Chloride [periplasm]
   Genes: WP_011439672.1

12. CMP transport via diffusion (extracellular to periplasm) (CMPtex)
   CMP [extracellular space] ⇌ CMP [periplasm]

13. CO2 transport via diffusion (extracellular to periplasm) (CO2tex)
   CO2 [extracellular space] ⇌ CO2 [periplasm]
   Genes: WP_011439672.1

14. Cobalt (Co+2) transport via diffusion (extracellular to periplasm) (COBALT2tex)
   Co2+ [extracellular space] ⇌ Co2+ [periplasm]
   Genes: WP_011439672.1

15. Copper (Cu+2) transport via diffusion (extracellular to periplasm) (CU2tex)
   Cu2+ [extracellular space] ⇌ Cu2+ [periplasm]
   Genes: WP_011439672.1

16. Cytidine transport via diffusion (extracellular to periplasm) (CYTDtex)
   Cytidine [extracellular space] ⇌ Cytidine [periplasm]

17. DAMP transport via diffusion (extracellular to periplasm) (DAMPtex)
   DAMP [extracellular space] ⇌ DAMP [periplasm]

18. Decanoate transport via diffusion (extracellular to periplasm) (DCAtex)
   Decanoate (n-C10:0) [extracellular space] ⇌ Decanoate (n-C10:0) [periplasm]

19. DCMP transport via diffusion (extracellular to periplasm) (DCMPtex)
   DCMP [extracellular space] ⇌ DCMP [periplasm]

20. DGMP transport via diffusion (extracellular to periplasm) (DGMPtex)
   DGMP [extracellular space] ⇌ DGMP [periplasm]

21. Deoxyguanosine transport via diffusion (extracellular to periplasm) (DGSNtex)
   Deoxyguanosine [extracellular space] ⇌ Deoxyguanosine [periplasm]

22. DTMP transport via diffusion (extracellular to periplasm) (DTMPtex)
   DTMP [extracellular space] ⇌ DTMP [periplasm]

23. Ethanesulfonate transport via diffusion (extracellular to periplasm) (ETHSO3tex)
   Ethanesulfonate [extracellular space] ⇌ Ethanesulfonate [periplasm]
   Genes: WP_011439672.1

24. Ethanol transport via diffusion (extracellular to periplasm) (ETOHtex)
   Ethanol [extracellular space] ⇌ Ethanol [periplasm]
   Genes: WP_011439672.1

25. Iron (II) transport via diffusion (extracellular to periplasm) (FE2tex)
   Fe2+ [extracellular space] ⇌ Fe2+ [periplasm]
   Genes: WP_011439672.1

26. Iron (III) transport via diffusion (extracellular to periplasm) (FE3tex)
   Fe3+ [extracellular space] ⇌ Fe3+ [periplasm]
   Genes: WP_011439672.1

27. Formate transport via diffusion (extracellular to periplasm) (FORtex)
   Formate [extracellular space] ⇌ Formate [periplasm]
   Genes: WP_011439672.1

28. Fumarate transport via diffusion (extracellular to periplasm) (FUMtex)
   Fumarate [extracellular space] ⇌ Fumarate [periplasm]

29. Glycero-3-phosphocholine transport via diffusion (extracellular to periplasm) (G3PCtex)
   Sn-Glycero-3-phosphocholine [extracellular space] ⇌ Sn-Glycero-3-phosphocholine [periplasm]

30. Glycero-3-phospho-1-inositol transport via diffusion (extracellular to periplasm) (G3PItex)
   Sn-Glycero-3-phospho-1-inositol [extracellular space] ⇌ Sn-Glycero-3-phospho-1-inositol [periplasm]

31. Glycerophosphserine transport via diffusion (extracellular to periplasm) (G3PStex)
   Glycerophosphoserine [extracellular space] ⇌ Glycerophosphoserine [periplasm]

32. D-galactonate transport via diffusion (extracellular to periplasm) (GALCTNtex)
   D-Galactonate [extracellular space] ⇌ D-Galactonate [periplasm]

33. D-galactarte transport via diffusion (extracellular to periplasm) (GALCTtex)
   D-Galactarate [extracellular space] ⇌ D-Galactarate [periplasm]

34. D-glucarate transport via diffusion (extracellular to periplasm) (GLCRtex)
   D-Glucarate [extracellular space] ⇌ D-Glucarate [periplasm]

35. Glucose transport via diffusion (extracellular to periplasm) (GLCtex)
   D-Glucose [extracellular space] ⇌ D-Glucose [periplasm]
   Genes: WP_011440631.1

36. D-glucuronat transport via diffusion (extracellular to periplasm) (GLCURtex)
   D-Glucuronate [extracellular space] ⇌ D-Glucuronate [periplasm]
   Genes: WP_011439672.1

37. Glycerol-2-phosphate transport via diffusion (extracellular to periplasm) (GLYC2Ptex)
   Glycerol 2-phosphate [extracellular space] ⇌ Glycerol 2-phosphate [periplasm]

38. Glycerol transport via diffusion (extracellular to periplasm) (GLYCtex)
   Glycerol [extracellular space] ⇌ Glycerol [periplasm]
   Genes: WP_011439672.1 or WP_011440631.1

39. Glycine transport via diffusion (extracellular to periplasm) (GLYtex)
   Glycine [extracellular space] ⇌ Glycine [periplasm]

40. GMP transport via diffusion (extracellular to periplasm) (GMPtex)
   GMP [extracellular space] ⇌ GMP [periplasm]

41. Guanosine transport via diffusion (extracellular to periplasm) (GSNtex)
   Guanosine [extracellular space] ⇌ Guanosine [periplasm]

42. Glutathione transport via diffusion (extracellular to periplasm) (GTHRDtex)
   Reduced glutathione [extracellular space] ⇌ Reduced glutathione [periplasm]

43. H2O transport via diffusion (extracellular to periplasm) (H2Otex)
   H2O [extracellular space] ⇌ H2O [periplasm]
   Genes: WP_011439672.1 or WP_011443354.1 (can also be spontaneous)

44. Hydrogen transport via diffusion (extracellular to periplasm) (H2tex)
   H2 [extracellular space] ⇌ H2 [periplasm]
   Genes: WP_011439672.1

45. L-histidine transport via diffusion (extracellular to periplasm) (HIStex)
   L-Histidine [extracellular space] ⇌ L-Histidine [periplasm]

46. Proton transport via diffusion (extracellular to periplasm) (Htex)
   H+ [extracellular space] ⇌ H+ [periplasm]
   Genes: WP_011439672.1

47. Hypoxanthine transport via diffusion (extracellular to periplasm) (HYXNtex)
   Hypoxanthine [extracellular space] ⇌ Hypoxanthine [periplasm]
   Genes: WP_011439672.1

48. L-isoleucine transport via diffusion (extracellular to periplasm) (ILEtex)
   L-Isoleucine [extracellular space] ⇌ L-Isoleucine [periplasm]
   Genes: WP_011439672.1

49. IMP transport via diffusion (extracellular to periplasm) (IMPtex)
   IMP [extracellular space] ⇌ IMP [periplasm]

50. Isethionate transport via diffusion (extracellular to periplasm) (ISETACtex)
   Isethionic acid [extracellular space] ⇌ Isethionic acid [periplasm]
   Genes: WP_011439672.1

51. Potassium transport via diffusion (extracellular to periplasm) (Ktex)
   Potassium [extracellular space] ⇌ Potassium [periplasm]
   Genes: WP_011439672.1

52. L-leucine transport via diffusion (extracellular to periplasm) (LEUtex)
   L-Leucine [extracellular space] ⇌ L-Leucine [periplasm]
   Genes: WP_011439672.1

53. L-lysine transport via diffusion (extracellular to periplasm) (LYStex)
   L-Lysine [extracellular space] ⇌ L-Lysine [periplasm]
   Genes: WP_011439672.1

54. D-Malate transport via diffusion (extracellular to periplasm) (MALDtex)
   D-Malate [extracellular space] ⇌ D-Malate [periplasm]

55. Methanol transport via diffusion (extracellular to periplasm) (MEOHtex)
   Methanol [extracellular space] ⇌ Methanol [periplasm]
   Genes: WP_011439672.1

56. L-methionine transport via diffusion (extracellular to periplasm) (METtex)
   L-Methionine [extracellular space] ⇌ L-Methionine [periplasm]

57. Magnesium (Mg+2) transport via diffusion (extracellular to periplasm) (MG2tex)
   Magnesium [extracellular space] ⇌ Magnesium [periplasm]
   Genes: WP_011439672.1

58. Manganese (Mn+2) transport via diffusion (extracellular to periplasm) (MNtex)
   Mn2+ [extracellular space] ⇌ Mn2+ [periplasm]
   Genes: WP_011439672.1

59. Molybdate transport via diffusion (extracellular to periplasm) (MOBDtex)
   Molybdate [extracellular space] ⇌ Molybdate [periplasm]
   Genes: WP_011439672.1

60. Methanesulfonate transport via diffusion (extracellular to periplasm) (MSO3tex)
   Methanesulfonate [extracellular space] ⇌ Methanesulfonate [periplasm]
   Genes: WP_011439672.1

61. Sodium transport via diffusion (extracellular to periplasm) (NAtex)
   Sodium [extracellular space] ⇌ Sodium [periplasm]
   Genes: WP_011439672.1

62. Ammonia transport via diffusion (extracellular to periplasm) (NH4tex)
   Ammonium [extracellular space] ⇌ Ammonium [periplasm]
   Genes: WP_011439672.1 (can also be spontaneous)

63. Nickel transport via diffusion (extracellular to periplasm) (NI2tex)
   Nickel [extracellular space] ⇌ Nickel [periplasm]
   Genes: WP_011439672.1

64. Nitrite transport via diffusion (extracellular to periplasm) (NO2tex)
   Nitrite [extracellular space] ⇌ Nitrite [periplasm]
   Genes: WP_011439672.1

65. Nitrate transport via diffusion (extracellular to periplasm) (NO3tex)
   Nitrate [extracellular space] ⇌ Nitrate [periplasm]
   Genes: WP_011439672.1

66. Oxaloacetate transport via diffusion extracellular to periplasm (OAAtex), EC 5.3.2.2
   Oxaloacetate [extracellular space] ⇌ Oxaloacetate [periplasm]

67. Octanoate transport via diffusion (extracellular to periplasm) (OCTAtex)
   Octanoate (n-C8:0) [extracellular space] ⇌ Octanoate (n-C8:0) [periplasm]

68. Orotate transport via diffusion (extracellular to periplasm) (OROTtex)
   Orotate [extracellular space] ⇌ Orotate [periplasm]

69. Phosphate transport via diffusion (extracellular to periplasm) (PItex)
   Phosphate [extracellular space] ⇌ Phosphate [periplasm]
   Genes: WP_011439672.1

70. Propionate transport via diffusion (PPAtex)
   Propionate (n-C3:0) [extracellular space] ⇌ Propionate (n-C3:0) [periplasm]
   Genes: WP_011439672.1

71. 3-phenylpropionate transport via diffusion (extracellular to periplasm) (PPPNtex)
   Phenylpropanoate [extracellular space] ⇌ Phenylpropanoate [periplasm]

72. L-Prolinylglycine transport via diffusion (extracellular to periplasm) (PROGLYtex)
   L-Prolinylglycine [extracellular space] ⇌ L-Prolinylglycine [periplasm]

73. Pyruvate transport via diffusion (extracellular to periplasm) (PYRtex)
   Pyruvate [extracellular space] ⇌ Pyruvate [periplasm]
   Genes: WP_011439672.1

74. Sulfite transport via diffusion (extracellular to periplasm) (SO3tex)
   Sulfite [extracellular space] ⇌ Sulfite [periplasm]
   Genes: WP_011439672.1

75. Sulfate transport via diffusion (extracellular to periplasm) (SO4tex)
   Sulfate [extracellular space] ⇌ Sulfate [periplasm]
   Genes: WP_011439672.1

76. D-tartrate transport via diffusion (extracellular to periplasm) (TARTRDtex)
   D-tartrate [extracellular space] ⇌ D-tartrate [periplasm]

77. Taurine transport via diffusion (extracellular to periplasm) (TAURtex)
   Taurine [extracellular space] ⇌ Taurine [periplasm]
   Genes: WP_011439672.1

78. L-threonine transport via diffusion (extracellular to periplasm) (THRtex)
   L-Threonine [extracellular space] ⇌ L-Threonine [periplasm]

79. Thiosulfate transport via diffusion (extracellular to periplasm) (TSULtex)
   Thiosulfate [extracellular space] ⇌ Thiosulfate [periplasm]
   Genes: WP_011439672.1

80. UMP transport via diffusion (extracellular to periplasm) (UMPtex)
   UMP [extracellular space] ⇌ UMP [periplasm]

81. Urea transport via diffusion (extracellular to periplasm) (UREAtex)
   Urea [extracellular space] ⇌ Urea [periplasm]

82. L-valine transport via diffusion (extracellular to periplasm) (VALtex)
   L-Valine [extracellular space] ⇌ L-Valine [periplasm]
   Genes: WP_011439672.1

83. XMP transport via diffusion (extracellular to periplasm) (XMPtex)
   Xanthosine 5'-phosphate [extracellular space] ⇌ Xanthosine 5'-phosphate [periplasm]

84. Xanthosine transport via diffusion (extracellular to periplasm) (XTSNtex)
   Xanthosine [extracellular space] ⇌ Xanthosine [periplasm]

85. L-xylulose transport via diffusion (extracellular to periplasm) (XYLUtex)
   L-Xylulose [extracellular space] ⇌ L-Xylulose [periplasm]

86. Zinc (Zn+2) transport via diffusion (extracellular to periplasm) (Zn2tex)
   Zinc [extracellular space] ⇌ Zinc [periplasm]
   Genes: WP_011439672.1